Path2Models BMID000000142421: Ether lipid metabolism
Organism: Enterobacter aerogenes EA1509E
4 reactions and 1 gene.
The model assigns no subsystems; reactions are grouped by the KEGG pathway of their KEGG reaction, so a group may be only a fragment of its pathway. Arrows are two-way because the pipeline did not curate directions.

reaction | equation | compartment | EC | gene rule | PMID
Plasmanylcholine 2-acylhydrolase | 1-alkyl-sn-glycero-3-phosphocholine + fatty acid anion <-> 2-acyl-1-alkyl-sn-glycero-3-phosphocholine + H2O | intracellular | 3.1.1.4 | ST548_p4644 | -
Acyl-CoA:1-alkyl-sn-glycero-3-phosphocholine O-acyltransferase | 1-alkyl-sn-glycero-3-phosphocholine + acyl-CoA <-> CoA + 2-acyl-1-alkyl-sn-glycero-3-phosphocholine | intracellular | 2.3.1.23, 2.3.1.63 | ST548_p4644 | -
Plasmenylethanolamine 2-acylhydrolase | 1-(alk-1-enyl)-sn-glycero-3-phosphoethanolamine + fatty acid anion <-> 1-(alk-1-enyl)-2-acyl-sn-glycero-3-phosphoethanolamine + H2O | intracellular | 3.1.1.4 | ST548_p4644 | -
Acyl-CoA:1-alkenylglycerophosphoethanolamine O-acyltransferase | CoA + 1-(alk-1-enyl)-2-acyl-sn-glycero-3-phosphoethanolamine <-> acyl-CoA + 1-(alk-1-enyl)-sn-glycero-3-phosphoethanolamine | intracellular | 2.3.1.121 | ST548_p4644 | -